Cardiolipin Biosynthesis CL(12:0/16:0/16:0/22:0) (SMP0265019)

Organism: Mus musculus
Category: Metabolite Pathway / Metabolic

Description
Cardiolipin (CL) is an important component of the inner mitochondrial membrane where it constitutes about 20% of the total lipid composition. It is essential for the optimal function of numerous enzymes that are involved in mitochondrial energy metabolism (Wikipedia). Cardiolipin biosynthesis occurs mainly in the mitochondria, but there also exists an alternative synthesis route for CDP-diacylglycerol that takes place in the endoplasmic reticulum. This second route may supplement this pathway. All membrane-localized enzymes are coloured dark green in the image. First, dihydroxyacetone phosphate (or glycerone phosphate) from glycolysis is used by the cytosolic enzyme glycerol-3-phosphate dehydrogenase [NAD(+)] to synthesize sn-glycerol 3-phosphate. Second, the mitochondrial outer membrane enzyme glycerol-3-phosphate acyltransferase esterifies an acyl-group to the sn-1 position of sn-glycerol 3-phosphate to form 1-acyl-sn-glycerol 3-phosphate (lysophosphatidic acid or LPA). Third, the enzyme 1-acyl-sn-glycerol-3-phosphate acyltransferase converts LPA into phosphatidic acid (PA or 1,2-diacyl-sn-glycerol 3-phosphate) by esterifying an acyl-group to the sn-2 position of the glycerol backbone. PA is then transferred to the inner mitochondrial membrane to continue cardiolipin synthesis. Fourth, magnesium-dependent phosphatidate cytidylyltransferase catalyzes the conversion of PA into CDP-diacylglycerol. Fifth, CDP-diacylglycerol--glycerol-3-phosphate 3-phosphatidyltransferase synthesizes phosphatidylglycerophosphate (PGP). Sixth, phosphatidylglycerophosphatase and protein-tyrosine phosphatase dephosphorylates PGP to form phosphatidylglycerol (PG). Last, cardiolipin synthase catalyzes the synthesis of cardiolipin by transferring a phosphatidyl group from a second CDP-diacylglycerol to PG. It requires a divalent metal cation cofactor.

References
PMID 3027100, PMID 3755721, PMID 3015943, PMID 1721057, PMID 16682971, PMID 16141072